KBase model GCF_000828615.1: Cysteine and methionine metabolism
Organism: Thiolapillus brandeum
13 reactions and 11 genes.
The model file names no subsystems; reactions are grouped by the subsystem or pathway that their identifiers have in BiGG, VMH, KEGG or MetaCyc, so a group may be only a fragment of its pathway.

1. acetyl-CoA:L-serine O-acetyltransferase, EC 2.3.1.30
   Acetyl-CoA + L-Serine => CoA + O-Acetyl-L-serine  (cytosol)
   Genes: TBH_RS05565
   KEGG R00586

2. O3-acetyl-L-serine:hydrogen-sulfide 2-amino-2-carboxyethyltransferase, EC 2.5.1.47, 2.5.1.65
   H2S + O-Acetyl-L-serine => Acetate + L-Cysteine  (cytosol)
   Genes: TBH_RS05840
   KEGG R00897

3. S-methyl-5'-thioadenosine:phosphate S-methyl-5-thio-alpha-D-ribosyl-transferase, EC 2.4.2.28
   Phosphate + 5-Methylthioadenosine <=> Adenine + methylthioribose-1-phosphate  (cytosol)
   Genes: TBH_RS05870
   KEGG R01402

4. 5-Methylthio-5-deoxy-D-ribose-1-phosphate ketol-isomerase, EC 5.3.1.23
   methylthioribose-1-phosphate <=> methylthioribulose-1-phosphate  (cytosol)
   Genes: TBH_RS11040
   KEGG R04420

5. O-acetyl-L-homoserine:hydrogen sulfide S-(3-amino-3-carboxypropyl)transferase, EC 2.5.1.49, 4.2.99.10
   H2S + O-Acetyl-L-homoserine => Acetate + Homocysteine  (cytosol)
   Genes: TBH_RS06660
   KEGG R01287

6. 5-Methyltetrahydropteroyltri-L-glutamate:L-homocysteine S-methyltransferase, EC 2.1.1.14
   Homocysteine + 5-Methyltetrahydropteroyltri-L-glutamate <=> L-Methionine + Tetrahydropteroyltri-L-glutamate  (cytosol)
   Genes: TBH_RS13140
   KEGG R04405

7. ATP:L-methionine S-adenosyltransferase, EC 2.5.1.6
   H2O + ATP + L-Methionine => Phosphate + PPi + S-Adenosyl-L-methionine + H+  (cytosol)
   Genes: TBH_RS13310
   KEGG R00177

8. L-methionine:oxidized-thioredoxin S-oxidoreductase, EC 1.8.4.13, 1.8.4.14
   H2O + L-Methionine + trdox <=> L-Methionine S-oxide + trdrd  (cytosol)
   Genes: TBH_RS10180
   KEGG R02025

9. O-acetyl-L-homoserine acetate-lyase (L-homocysteine forming)
   H2S2O3 + O-Acetyl-L-homoserine + trdrd => Acetate + H+ + Sulfite + Homocysteine + trdox  (cytosol)
   Genes: TBH_RS06660
   KEGG R02026

10. 5-Methyltetrahydrofolate:L-homocysteine S-methyltransferase, EC 2.1.1.13
   Homocysteine + 5-Methyltetrahydrofolate <=> L-Methionine + Tetrahydrofolate  (cytosol)
   Genes: TBH_RS14195
   KEGG R00946

11. S-Adenosyl-L-homocysteine hydrolase, EC 3.3.1.1
   H2O + S-Adenosyl-homocysteine <=> Homocysteine + Adenosine  (cytosol)
   Genes: TBH_RS13315
   KEGG R00192

12. Succinyl-CoA:L-homoserine O-succinyltransferase, EC 2.3.1.46
   Succinyl-CoA + L-Homoserine => CoA + O-Succinyl-L-homoserine  (cytosol)
   Genes: TBH_RS04045
   KEGG R01777

13. O4-succinyl-L-homoserine:hydrogen sulfide S-(3-amino-3-carboxypropyl)transferase, EC 2.5.1.-, 2.5.1.48
   H2S + O-Succinyl-L-homoserine => Succinate + Homocysteine  (cytosol)
   Genes: TBH_RS06660
   KEGG R01288